# Pentose and glucuronate interconversions - Staphylococcus lugdunensis N920143
KEGG pathway sln00040
Organism: Staphylococcus lugdunensis N920143 (Prokaryotes > Bacteria > Bacilli > Staphylococcus)
Derived from the reference map by orthology, which does not show that the pathway is active here.
Class: Metabolism > Carbohydrate metabolism

[Reactions]
* Xylitol <=> D-Xylulose. Xylitol + NAD+ <=> D-Xylulose + NADH + H+ (R01896, EC 1.1.1.14). Catalysed by L-iditol 2-dehydrogenase: SLUG_24320.
* D-Xylulose <=> D-Xylulose 5-phosphate. ATP + D-Xylulose <=> ADP + D-Xylulose 5-phosphate (R01639, EC 2.7.1.17). Catalysed by xylulokinase: xylB (SLUG_04640).
* D-Glucose 1-phosphate => UDP-glucose. UTP + D-Glucose 1-phosphate <=> Diphosphate + UDP-glucose (R00289, EC 2.7.7.9). Catalysed by UTP--glucose-1-phosphate uridylyltransferase: gtaB (SLUG_05070).
* 3-Dehydro-L-gulonate 6-phosphate => L-Xylulose 5-phosphate. 3-Dehydro-L-gulonate 6-phosphate + H+ <=> L-Xylulose 5-phosphate + CO2 (R07125, EC 4.1.1.85). Catalysed by 3-dehydro-L-gulonate-6-phosphate decarboxylase: SLUG_15280.
* D-Ribulose 5-phosphate <=> D-Xylulose 5-phosphate (R01529, EC 5.1.3.1). Catalysed by ribulose-phosphate 3-epimerase: SLUG_16810.
* L-Ribulose 5-phosphate <=> L-Xylulose 5-phosphate (R03244, EC 5.1.3.22). Catalysed by L-ribulose-5-phosphate 3-epimerase: SLUG_15290.
* L-Ribulose 5-phosphate <=> D-Xylulose 5-phosphate (R05850, EC 5.1.3.4). Catalysed by L-ribulose-5-phosphate 4-epimerase: SLUG_15300.
